YL27 (AGStecher/OMM12-Resource): glycerol-3-phosphate to fumarate electron transfer
Organism: an organism or community that the file does not name
13 reactions and 6 genes.

1. glycerol-3-phosphate dehydrogenase (menaquinone 7), EC 1.1.5.3
   Glycerol-3-phosphate + Menaquinone 7 => Glycerone-phosphate + mql7  (cytosol)
   Genes: QQR07914_1 and QQR07915_1 and QQR07916_1

2. sn-glycerol 3-phosphate:ubiquinone-8 oxidoreductase, EC 1.1.5.3
   Glycerol-3-phosphate + Ubiquinone-8 => Glycerone-phosphate + Ubiquinol-8  (cytosol)
   Genes: QQR07914_1 and QQR07915_1 and QQR07916_1

3. glycerol-3-phosphate dehydrogenase (methylmenaquinone 7), EC 1.1.5.3
   Glycerol-3-phosphate + methylmenaquinone 7 => Glycerone-phosphate + methymenaquinol 7  (cytosol)
   Genes: QQR07914_1 and QQR07915_1 and QQR07916_1

4. sn-glycerol 3-phosphate:ubiquinone oxidoreductase, EC 1.1.5.3
   Glycerol-3-phosphate + Q => Glycerone-phosphate + QH2  (cytosol)
   Genes: QQR07914_1 and QQR07915_1 and QQR07916_1

5. sn-glycerol 3-phosphate:quinone oxidoreductase, EC 1.1.5.3
   Glycerol-3-phosphate + Chinone => Glycerone-phosphate + Quinol  (cytosol)
   Genes: QQR07914_1 and QQR07915_1 and QQR07916_1

6. fumarate reductase, EC 1.3.5.1
   Fumarate + Menaquinol 8 => Succinate + Menaquinone 8  (cytosol)
   Genes: QQR07851_1 and (QQR08270_1 or QQR10396_1)

7. fumarate reductase complex (i.e. FRD, involved in anaerobic respiration, repressed in aerobic respiration), EC 1.3.5.1
   Succinate + Ubiquinone-8 => Fumarate + Ubiquinol-8  (cytosol)
   Genes: QQR08270_1 or QQR10396_1

8. fumarate reductase, EC 1.3.5.1
   Fumarate + 2-Demethylmenaquinol 8 => Succinate + 2-Demethylmenaquinone 8  (cytosol)
   Genes: QQR07851_1 and (QQR08270_1 or QQR10396_1)

9. Succinic dehydrogenase, EC 1.3.5.1
   Succinate + Ubiquinone-6 => Fumarate + Ubiquinol-6  (cytosol)
   Genes: QQR08270_1 or QQR10396_1

10. succinate dehydrogenase (menaquinol 7:0 proton), EC 1.3.5.1
   Fumarate [cytosol] + mql7 [extracellular space] <=> Succinate [cytosol] + Menaquinone 7 [extracellular space]
   Genes: QQR07851_1 and (QQR08270_1 or QQR10396_1)

11. succinate dehydrogenase (methylmenaquinol 7: 0proton), EC 1.3.5.1
   Fumarate [cytosol] + methymenaquinol 7 [extracellular space] => Succinate [cytosol] + methylmenaquinone 7 [extracellular space]
   Genes: QQR07851_1 and (QQR08270_1 or QQR10396_1)

12. anaerobic glycerol-3-phosphate dehydrogenase, EC 1.1.5.3
   Glycerol-3-phosphate + 2-Demethylmenaquinone 8 => Glycerone-phosphate + 2-Demethylmenaquinol 8  (cytosol)
   Genes: QQR07914_1 and QQR07915_1 and QQR07916_1

13. glycerol-3-phosphate dehydrogenase (menaquinone-8), EC 1.1.5.3
   Glycerol-3-phosphate + Menaquinone 8 => Glycerone-phosphate + Menaquinol 8  (cytosol)
   Genes: QQR07914_1 and QQR07915_1 and QQR07916_1

Genes: QQR07914_1, QQR07915_1, QQR07916_1, QQR07851_1, QQR08270_1, QQR10396_1